Transport in Homo sapiens (part 88 of 114)
Subsystem of ecModel (SysBioChalmers/EnzymeConstrained_humanModels), a genome-scale metabolic model of Homo sapiens. It holds 21726 reactions and 2353 genes.
The model file names no subsystems; reactions are grouped by the subsystem or pathway that their identifiers have in BiGG, VMH, KEGG or MetaCyc, so a group may be only a fragment of its pathway.

reaction | equation | compartment | EC | gene rule | PMID
4HATVLACOXDhcNo2: oxidation of atorvastatin lactone to 4-hydroxy-atorvastatin-lactone in hepatocytes (No2) | 2.17865e-05 prot_P08684 [extracellular] + pmet_4HATVLACOXDhc [endoplasmic reticulum] -> H2O [endoplasmic reticulum] + NADP+ [endoplasmic reticulum] + 4-hydroxy-atorvastatin-lactone / para-hydroxy-atorvastatin lactone [endoplasmic reticulum] | several | - | CYP3A4 | -
4HMDZGLUChrNo1: glucuronidation of 4-OH-midazolam in enterocytes (No1) | 1.93992e-07 prot_P06133 [extracellular] + pmet_4HMDZGLUChr [endoplasmic reticulum] -> H+ [endoplasmic reticulum] + UDP [endoplasmic reticulum] + 4-OH-midazolam-glucuronide [endoplasmic reticulum] | several | - | UGT2B4 | -
4HMDZGLUChrNo2: glucuronidation of 4-OH-midazolam in enterocytes (No2) | 1.93992e-07 prot_P16662 [extracellular] + pmet_4HMDZGLUChr [endoplasmic reticulum] -> H+ [endoplasmic reticulum] + UDP [endoplasmic reticulum] + 4-OH-midazolam-glucuronide [endoplasmic reticulum] | several | - | UGT2B7 | -
4HMDZGLUChrNo3: glucuronidation of 4-OH-midazolam in enterocytes (No3) | 1.93992e-07 prot_P22310 [extracellular] + pmet_4HMDZGLUChr [endoplasmic reticulum] -> H+ [endoplasmic reticulum] + UDP [endoplasmic reticulum] + 4-OH-midazolam-glucuronide [endoplasmic reticulum] | several | - | UGT1A4 | -
4OHMDZhrNo1: oxidation of midazolam to 4-OH-midazolam in hepatocytes (No1) | 2.17865e-05 prot_P20815 [extracellular] + pmet_4OHMDZhr [endoplasmic reticulum] -> H2O [endoplasmic reticulum] + NADP+ [endoplasmic reticulum] + 4-OH-midazolam [endoplasmic reticulum] | several | - | CYP3A5 | -
4OHMDZhrNo2: oxidation of midazolam to 4-OH-midazolam in hepatocytes (No2) | 2.17865e-05 prot_P08684 [extracellular] + pmet_4OHMDZhr [endoplasmic reticulum] -> H2O [endoplasmic reticulum] + NADP+ [endoplasmic reticulum] + 4-OH-midazolam [endoplasmic reticulum] | several | - | CYP3A4 | -
5OHFVShcNo1: oxidation of fluvastatin to 5-hydroxy-fluvastatin in hepatocytes (No1) | 2.17865e-05 prot_P10635 [extracellular] + pmet_5OHFVShc [endoplasmic reticulum] -> H2O [endoplasmic reticulum] + NADP+ [endoplasmic reticulum] + 5-hydroxy-fluvastatin [endoplasmic reticulum] | several | - | CYP2D6 | -
5OHFVShcNo2: oxidation of fluvastatin to 5-hydroxy-fluvastatin in hepatocytes (No2) | 1.17702e-05 prot_P11712 [extracellular] + pmet_5OHFVShc [endoplasmic reticulum] -> H2O [endoplasmic reticulum] + NADP+ [endoplasmic reticulum] + 5-hydroxy-fluvastatin [endoplasmic reticulum] | several | - | CYP2C9 | -
5OHFVShcNo3: oxidation of fluvastatin to 5-hydroxy-fluvastatin in hepatocytes (No3) | 2.17865e-05 prot_P10632 [extracellular] + pmet_5OHFVShc [endoplasmic reticulum] -> H2O [endoplasmic reticulum] + NADP+ [endoplasmic reticulum] + 5-hydroxy-fluvastatin [endoplasmic reticulum] | several | - | CYP2C8 | -
5OHFVShcNo4: oxidation of fluvastatin to 5-hydroxy-fluvastatin in hepatocytes (No4) | 2.17865e-05 prot_P08684 [extracellular] + pmet_5OHFVShc [endoplasmic reticulum] -> H2O [endoplasmic reticulum] + NADP+ [endoplasmic reticulum] + 5-hydroxy-fluvastatin [endoplasmic reticulum] | several | - | CYP3A4 | -
6BHGLZhrNo1: oxidation of gliclazide to 6-beta-OH-gliclazide in hepatocytes (No1) | 2.17865e-05 prot_P10635 [extracellular] + pmet_6BHGLZhr [endoplasmic reticulum] -> H2O [endoplasmic reticulum] + NADP+ [endoplasmic reticulum] + 6-beta-OH-gliclazide [endoplasmic reticulum] | several | - | CYP2D6 | -
6BHGLZhrNo2: oxidation of gliclazide to 6-beta-OH-gliclazide in hepatocytes (No2) | 1.17702e-05 prot_P11712 [extracellular] + pmet_6BHGLZhr [endoplasmic reticulum] -> H2O [endoplasmic reticulum] + NADP+ [endoplasmic reticulum] + 6-beta-OH-gliclazide [endoplasmic reticulum] | several | - | CYP2C9 | -
6BHGLZhrNo3: oxidation of gliclazide to 6-beta-OH-gliclazide in hepatocytes (No3) | 2.17865e-05 prot_P10632 [extracellular] + pmet_6BHGLZhr [endoplasmic reticulum] -> H2O [endoplasmic reticulum] + NADP+ [endoplasmic reticulum] + 6-beta-OH-gliclazide [endoplasmic reticulum] | several | - | CYP2C8 | -
6CSMVhepNo1: oxidation of 6-exomethylene simvastatin to 6-beta-hydroxy carboxy simvastatin lactone form (No1) | 2.17865e-05 prot_P10635 [extracellular] + pmet_6CSMVhep [endoplasmic reticulum] -> H2O2 [endoplasmic reticulum] + NADP+ [endoplasmic reticulum] + 6'-beta-carboxy-simvastatin-lactone form [endoplasmic reticulum] | several | - | CYP2D6 | -
6CSMVhepNo2: oxidation of 6-exomethylene simvastatin to 6-beta-hydroxy carboxy simvastatin lactone form (No2) | 2.17865e-05 prot_P20815 [extracellular] + pmet_6CSMVhep [endoplasmic reticulum] -> H2O2 [endoplasmic reticulum] + NADP+ [endoplasmic reticulum] + 6'-beta-carboxy-simvastatin-lactone form [endoplasmic reticulum] | several | - | CYP3A5 | -
6CSMVhepNo3: oxidation of 6-exomethylene simvastatin to 6-beta-hydroxy carboxy simvastatin lactone form (No3) | 2.17865e-05 prot_P10632 [extracellular] + pmet_6CSMVhep [endoplasmic reticulum] -> H2O2 [endoplasmic reticulum] + NADP+ [endoplasmic reticulum] + 6'-beta-carboxy-simvastatin-lactone form [endoplasmic reticulum] | several | - | CYP2C8 | -
6CSMVhepNo4: oxidation of 6-exomethylene simvastatin to 6-beta-hydroxy carboxy simvastatin lactone form (No4) | 2.17865e-05 prot_P08684 [extracellular] + pmet_6CSMVhep [endoplasmic reticulum] -> H2O2 [endoplasmic reticulum] + NADP+ [endoplasmic reticulum] + 6'-beta-carboxy-simvastatin-lactone form [endoplasmic reticulum] | several | - | CYP3A4 | -
6HSMVhepNo1: oxidation of simvastatin to 6-beta-hydroxy simvastatin (No1) | 2.17865e-05 prot_P10635 [extracellular] + pmet_6HSMVhep [endoplasmic reticulum] -> H2O [endoplasmic reticulum] + NADP+ [endoplasmic reticulum] + 6'-beta-hydroxy simvastatin lactone [endoplasmic reticulum] | several | - | CYP2D6 | -
6HSMVhepNo2: oxidation of simvastatin to 6-beta-hydroxy simvastatin (No2) | 2.17865e-05 prot_P20815 [extracellular] + pmet_6HSMVhep [endoplasmic reticulum] -> H2O [endoplasmic reticulum] + NADP+ [endoplasmic reticulum] + 6'-beta-hydroxy simvastatin lactone [endoplasmic reticulum] | several | - | CYP3A5 | -
6HSMVhepNo3: oxidation of simvastatin to 6-beta-hydroxy simvastatin (No3) | 2.17865e-05 prot_P10632 [extracellular] + pmet_6HSMVhep [endoplasmic reticulum] -> H2O [endoplasmic reticulum] + NADP+ [endoplasmic reticulum] + 6'-beta-hydroxy simvastatin lactone [endoplasmic reticulum] | several | - | CYP2C8 | -
6HSMVhepNo4: oxidation of simvastatin to 6-beta-hydroxy simvastatin (No4) | 2.17865e-05 prot_P08684 [extracellular] + pmet_6HSMVhep [endoplasmic reticulum] -> H2O [endoplasmic reticulum] + NADP+ [endoplasmic reticulum] + 6'-beta-hydroxy simvastatin lactone [endoplasmic reticulum] | several | - | CYP3A4 | -
6MSMVhepNo1: oxidation of simvastatin to 6-exomethylene lactone form (No1) | 2.17865e-05 prot_P10635 [extracellular] + pmet_6MSMVhep [endoplasmic reticulum] -> 2 H2O [endoplasmic reticulum] + NADP+ [endoplasmic reticulum] + 6'-exomethylene-simvastatin-lactone form [endoplasmic reticulum] | several | - | CYP2D6 | -
6MSMVhepNo2: oxidation of simvastatin to 6-exomethylene lactone form (No2) | 2.17865e-05 prot_P20815 [extracellular] + pmet_6MSMVhep [endoplasmic reticulum] -> 2 H2O [endoplasmic reticulum] + NADP+ [endoplasmic reticulum] + 6'-exomethylene-simvastatin-lactone form [endoplasmic reticulum] | several | - | CYP3A5 | -
6MSMVhepNo3: oxidation of simvastatin to 6-exomethylene lactone form (No3) | 2.17865e-05 prot_P10632 [extracellular] + pmet_6MSMVhep [endoplasmic reticulum] -> 2 H2O [endoplasmic reticulum] + NADP+ [endoplasmic reticulum] + 6'-exomethylene-simvastatin-lactone form [endoplasmic reticulum] | several | - | CYP2C8 | -
6MSMVhepNo4: oxidation of simvastatin to 6-exomethylene lactone form (No4) | 2.17865e-05 prot_P08684 [extracellular] + pmet_6MSMVhep [endoplasmic reticulum] -> 2 H2O [endoplasmic reticulum] + NADP+ [endoplasmic reticulum] + 6'-exomethylene-simvastatin-lactone form [endoplasmic reticulum] | several | - | CYP3A4 | -
7BHGLZhrNo1: oxidation of gliclazide to 7-beta-OH-gliclazide in hepatocytes (No1) | 1.17702e-05 prot_P11712 [extracellular] + pmet_7BHGLZhr [endoplasmic reticulum] -> H2O [endoplasmic reticulum] + NADP+ [endoplasmic reticulum] + 7-beta-OH-gliclazide [endoplasmic reticulum] | several | - | CYP2C9 | -
7BHGLZhrNo2: oxidation of gliclazide to 7-beta-OH-gliclazide in hepatocytes (No2) | 2.17865e-05 prot_P10632 [extracellular] + pmet_7BHGLZhr [endoplasmic reticulum] -> H2O [endoplasmic reticulum] + NADP+ [endoplasmic reticulum] + 7-beta-OH-gliclazide [endoplasmic reticulum] | several | - | CYP2C8 | -
ACMPGLUChrNo1: glucuronidation of acetaminophen in hepatocytes (No1) | 1.93992e-07 prot_P19224 [extracellular] + pmet_ACMPGLUChr [endoplasmic reticulum] -> H+ [endoplasmic reticulum] + UDP [endoplasmic reticulum] + Acetaminophen glucuronide [endoplasmic reticulum] | several | - | UGT1A6 | -
ACMPGLUChrNo2: glucuronidation of acetaminophen in hepatocytes (No2) | 1.93992e-07 prot_P22309 [extracellular] + pmet_ACMPGLUChr [endoplasmic reticulum] -> H+ [endoplasmic reticulum] + UDP [endoplasmic reticulum] + Acetaminophen glucuronide [endoplasmic reticulum] | several | - | UGT1A1 | -
ALLOPOXDhepNo1: oxidation of allopurinol to oxypurinol in hepatocytes (No1) | 9.25926e-06 prot_Q06278 [extracellular] + pmet_ALLOPOXDhep [cytosol] -> H2O2 [cytosol] + oxypurinol [cytosol] | several | - | AOX1 | -
ALLOPOXDhepNo2: oxidation of allopurinol to oxypurinol in hepatocytes (No2) | 9.25926e-06 prot_P47989 [extracellular] + pmet_ALLOPOXDhep [cytosol] -> H2O2 [cytosol] + oxypurinol [cytosol] | several | - | XDH | -
AM19CSALThrNo1: alternative pathway for formation of AM19 from AM1 in hepatocytes (No1) | 2.17865e-05 prot_P20815 [extracellular] + pmet_AM19CSALThr [endoplasmic reticulum] -> H2O [endoplasmic reticulum] + NADP+ [endoplasmic reticulum] + AM19 (cyclosporine) [endoplasmic reticulum] | several | - | CYP3A5 | -
AM19CSALThrNo2: alternative pathway for formation of AM19 from AM1 in hepatocytes (No2) | 2.17865e-05 prot_P08684 [extracellular] + pmet_AM19CSALThr [endoplasmic reticulum] -> H2O [endoplasmic reticulum] + NADP+ [endoplasmic reticulum] + AM19 (cyclosporine) [endoplasmic reticulum] | several | - | CYP3A4 | -
AM1CSAhrNo1: oxidation of cyclosporine to AM1 in hepatocytes (No1) | 2.17865e-05 prot_P20815 [extracellular] + pmet_AM1CSAhr [endoplasmic reticulum] -> H2O [endoplasmic reticulum] + NADP+ [endoplasmic reticulum] + AM1 (cyclosporine) [endoplasmic reticulum] | several | - | CYP3A5 | -
AM1CSAhrNo2: oxidation of cyclosporine to AM1 in hepatocytes (No2) | 2.17865e-05 prot_P08684 [extracellular] + pmet_AM1CSAhr [endoplasmic reticulum] -> H2O [endoplasmic reticulum] + NADP+ [endoplasmic reticulum] + AM1 (cyclosporine) [endoplasmic reticulum] | several | - | CYP3A4 | -
AM9CSAhrNo1: oxidation of cyclosporine to AM9 in hepatocytes (No1) | 2.17865e-05 prot_P20815 [extracellular] + pmet_AM9CSAhr [endoplasmic reticulum] -> H2O [endoplasmic reticulum] + NADP+ [endoplasmic reticulum] + AM9 (cyclosporine) [endoplasmic reticulum] | several | - | CYP3A5 | -
AM9CSAhrNo2: oxidation of cyclosporine to AM9 in hepatocytes (No2) | 2.17865e-05 prot_P08684 [extracellular] + pmet_AM9CSAhr [endoplasmic reticulum] -> H2O [endoplasmic reticulum] + NADP+ [endoplasmic reticulum] + AM9 (cyclosporine) [endoplasmic reticulum] | several | - | CYP3A4 | -
ATVACYLGLUChcNo1: glucuronidation of atorvastatin to atorvastatin acyl glucuronide (G2) in hepatocytes (No1) | 1.93992e-07 prot_P16662 [extracellular] + pmet_ATVACYLGLUChc [endoplasmic reticulum] -> UDP [endoplasmic reticulum] + atorvastatin-acyl-glucuronide / G2 [endoplasmic reticulum] | several | - | UGT2B7 | -
ATVACYLGLUChcNo2: glucuronidation of atorvastatin to atorvastatin acyl glucuronide (G2) in hepatocytes (No2) | 1.93992e-07 prot_P22309 [extracellular] + pmet_ATVACYLGLUChc [endoplasmic reticulum] -> UDP [endoplasmic reticulum] + atorvastatin-acyl-glucuronide / G2 [endoplasmic reticulum] | several | - | UGT1A1 | -
ATVACYLGLUChcNo3: glucuronidation of atorvastatin to atorvastatin acyl glucuronide (G2) in hepatocytes (No3) | 1.93992e-07 prot_P35503 [extracellular] + pmet_ATVACYLGLUChc [endoplasmic reticulum] -> UDP [endoplasmic reticulum] + atorvastatin-acyl-glucuronide / G2 [endoplasmic reticulum] | several | - | UGT1A3 | -
ATVACYLGLUChcNo4: glucuronidation of atorvastatin to atorvastatin acyl glucuronide (G2) in hepatocytes (No4) | 1.93992e-07 prot_P22310 [extracellular] + pmet_ATVACYLGLUChc [endoplasmic reticulum] -> UDP [endoplasmic reticulum] + atorvastatin-acyl-glucuronide / G2 [endoplasmic reticulum] | several | - | UGT1A4 | -
ATVETHGLUChcNo1: glucuronidation of atorvastatin to atorvastatin ether glucuronide (G1) in hepatocytes (No1) | 1.93992e-07 prot_P35503 [extracellular] + pmet_ATVETHGLUChc [endoplasmic reticulum] -> 2 H+ [endoplasmic reticulum] + 2 UDP [endoplasmic reticulum] + atorvastatin-ether-glucuronide -G1 [endoplasmic reticulum] | several | - | UGT1A3 | -
ATVETHGLUChcNo2: glucuronidation of atorvastatin to atorvastatin ether glucuronide (G1) in hepatocytes (No2) | 1.93992e-07 prot_P22310 [extracellular] + pmet_ATVETHGLUChc [endoplasmic reticulum] -> 2 H+ [endoplasmic reticulum] + 2 UDP [endoplasmic reticulum] + atorvastatin-ether-glucuronide -G1 [endoplasmic reticulum] | several | - | UGT1A4 | -
ATVLACGLCURhcNo1: glucuronidation of atorvastatin lactone to atorvastain lactone ether glucuronide (G3) in hepatocytes (No1) | 1.93992e-07 prot_P16662 [extracellular] + pmet_ATVLACGLCURhc [endoplasmic reticulum] -> H+ [endoplasmic reticulum] + UDP [endoplasmic reticulum] + atorvastatin-lactone-ether-glucuronide / G3 [endoplasmic reticulum] | several | - | UGT2B7 | -
ATVLACGLCURhcNo2: glucuronidation of atorvastatin lactone to atorvastain lactone ether glucuronide (G3) in hepatocytes (No2) | 1.93992e-07 prot_P22309 [extracellular] + pmet_ATVLACGLCURhc [endoplasmic reticulum] -> H+ [endoplasmic reticulum] + UDP [endoplasmic reticulum] + atorvastatin-lactone-ether-glucuronide / G3 [endoplasmic reticulum] | several | - | UGT1A1 | -
ATVLACGLCURhcNo3: glucuronidation of atorvastatin lactone to atorvastain lactone ether glucuronide (G3) in hepatocytes (No3) | 1.93992e-07 prot_P35503 [extracellular] + pmet_ATVLACGLCURhc [endoplasmic reticulum] -> H+ [endoplasmic reticulum] + UDP [endoplasmic reticulum] + atorvastatin-lactone-ether-glucuronide / G3 [endoplasmic reticulum] | several | - | UGT1A3 | -
ATVLACGLCURhcNo4: glucuronidation of atorvastatin lactone to atorvastain lactone ether glucuronide (G3) in hepatocytes (No4) | 1.93992e-07 prot_P22310 [extracellular] + pmet_ATVLACGLCURhc [endoplasmic reticulum] -> H+ [endoplasmic reticulum] + UDP [endoplasmic reticulum] + atorvastatin-lactone-ether-glucuronide / G3 [endoplasmic reticulum] | several | - | UGT1A4 | -
CARIBUP_SGLUhepNo1: glucuronidation of S-carboxy ibuprofen (No1) | 1.93992e-07 prot_P16662 [extracellular] + pmet_CARIBUP_SGLUhep [endoplasmic reticulum] -> UDP [endoplasmic reticulum] + S-carboxy ibuprofen glucuronide [endoplasmic reticulum] | several | - | UGT2B7 | -
CARIBUP_SGLUhepNo2: glucuronidation of S-carboxy ibuprofen (No2) | 1.93992e-07 prot_P35503 [extracellular] + pmet_CARIBUP_SGLUhep [endoplasmic reticulum] -> UDP [endoplasmic reticulum] + S-carboxy ibuprofen glucuronide [endoplasmic reticulum] | several | - | UGT1A3 | -
CRVS1M24hcNo1: hydroxylation of cerivastatin-M1 to M24 in hepatocytes (No1) | 2.17865e-05 prot_P10632 [extracellular] + pmet_CRVS1M24hc [endoplasmic reticulum] -> H2O [endoplasmic reticulum] + NADP+ [endoplasmic reticulum] + cerivastatin-M24 [endoplasmic reticulum] | several | - | CYP2C8 | -
CRVS1M24hcNo2: hydroxylation of cerivastatin-M1 to M24 in hepatocytes (No2) | 2.17865e-05 prot_P08684 [extracellular] + pmet_CRVS1M24hc [endoplasmic reticulum] -> H2O [endoplasmic reticulum] + NADP+ [endoplasmic reticulum] + cerivastatin-M24 [endoplasmic reticulum] | several | - | CYP3A4 | -
CRVSATPtuNo1: efflux of cerivastatin by P-gp or BCRP from the enterocytes into lumen (No1) | 9.4162e-05 prot_P08183 [extracellular] + pmet_CRVSATPtu [cytosol] -> ADP [cytosol] + H+ [cytosol] + Pi [cytosol] + cerivastatin [extracellular] | several | - | ABCB1 | -
CRVSATPtuNo2: efflux of cerivastatin by P-gp or BCRP from the enterocytes into lumen (No2) | pmet_CRVSATPtu [cytosol] + 9.4162e-05 prot_Q9UNQ0 [extracellular] -> ADP [cytosol] + H+ [cytosol] + Pi [cytosol] + cerivastatin [extracellular] | several | - | ABCG2 | -
CRVSM1hcNo1: demethylation of cerivastatin to M1 in hepatocytes (No1) | 2.17865e-05 prot_P10632 [extracellular] + pmet_CRVSM1hc [endoplasmic reticulum] -> H2O2 [endoplasmic reticulum] + NADP+ [endoplasmic reticulum] + SAM [endoplasmic reticulum] + cerivastatin-M1 [endoplasmic reticulum] | several | - | CYP2C8 | -
CRVSM1hcNo2: demethylation of cerivastatin to M1 in hepatocytes (No2) | 2.17865e-05 prot_P08684 [extracellular] + pmet_CRVSM1hc [endoplasmic reticulum] -> H2O2 [endoplasmic reticulum] + NADP+ [endoplasmic reticulum] + SAM [endoplasmic reticulum] + cerivastatin-M1 [endoplasmic reticulum] | several | - | CYP3A4 | -
CVM1GLUChcNo1: glucuronidation of cerivastatin-M1 (No1) | 1.93992e-07 prot_P22309 [extracellular] + pmet_CVM1GLUChc [endoplasmic reticulum] -> H+ [endoplasmic reticulum] + UDP [endoplasmic reticulum] + cerivastatin-M1-glucuronide [endoplasmic reticulum] | several | - | UGT1A1 | -
CVM1GLUChcNo2: glucuronidation of cerivastatin-M1 (No2) | 1.93992e-07 prot_P35503 [extracellular] + pmet_CVM1GLUChc [endoplasmic reticulum] -> H+ [endoplasmic reticulum] + UDP [endoplasmic reticulum] + cerivastatin-M1-glucuronide [endoplasmic reticulum] | several | - | UGT1A3 | -
CVM23GLUChcNo1: glucuronidation of cerivastatin-M23 (No1) | 1.93992e-07 prot_P22309 [extracellular] + pmet_CVM23GLUChc [endoplasmic reticulum] -> H+ [endoplasmic reticulum] + UDP [endoplasmic reticulum] + cerivastatin-M23-glucuronide [endoplasmic reticulum] | several | - | UGT1A1 | -
CVM23GLUChcNo2: glucuronidation of cerivastatin-M23 (No2) | 1.93992e-07 prot_P35503 [extracellular] + pmet_CVM23GLUChc [endoplasmic reticulum] -> H+ [endoplasmic reticulum] + UDP [endoplasmic reticulum] + cerivastatin-M23-glucuronide [endoplasmic reticulum] | several | - | UGT1A3 | -
DEOXFVShcNo1: formation of deoxy-fluvastatin-dinor (No1) | 1.87688e-05 prot_P09110 [extracellular] + pmet_DEOXFVShc [peroxisome] -> acetyl-CoA [peroxisome] + H+ [peroxisome] + H2O2 [peroxisome] + NADH [peroxisome] + deoxy-fluvastatin-dinor [peroxisome] | several | - | ACAA1 | -
DEOXFVShcNo2: formation of deoxy-fluvastatin-dinor (No2) | 1.52877e-07 prot_Q08426 [extracellular] + pmet_DEOXFVShc [peroxisome] -> acetyl-CoA [peroxisome] + H+ [peroxisome] + H2O2 [peroxisome] + NADH [peroxisome] + deoxy-fluvastatin-dinor [peroxisome] | several | - | EHHADH | -
DEOXFVShcNo3: formation of deoxy-fluvastatin-dinor (No3) | 1.41723e-06 prot_P51659 [extracellular] + pmet_DEOXFVShc [peroxisome] -> acetyl-CoA [peroxisome] + H+ [peroxisome] + H2O2 [peroxisome] + NADH [peroxisome] + deoxy-fluvastatin-dinor [peroxisome] | several | - | HSD17B4 | -
DEOXFVShcNo4: formation of deoxy-fluvastatin-dinor (No4) | 12.8601 prot_Q15067 [extracellular] + pmet_DEOXFVShc [peroxisome] -> acetyl-CoA [peroxisome] + H+ [peroxisome] + H2O2 [peroxisome] + NADH [peroxisome] + deoxy-fluvastatin-dinor [peroxisome] | several | - | ACOX1 | -
GLC3MEACPhrNo1: glucuronidation of 3-methoxy-acetaminophen in hepatocytes (No1) | 1.93992e-07 prot_P19224 [extracellular] + pmet_GLC3MEACPhr [endoplasmic reticulum] -> SAM [endoplasmic reticulum] + UDP [endoplasmic reticulum] + glucuronide-conjugate of 3-methoxy-acetaminophen [endoplasmic reticulum] | several | - | UGT1A6 | -
GLC3MEACPhrNo2: glucuronidation of 3-methoxy-acetaminophen in hepatocytes (No2) | 1.93992e-07 prot_P22309 [extracellular] + pmet_GLC3MEACPhr [endoplasmic reticulum] -> SAM [endoplasmic reticulum] + UDP [endoplasmic reticulum] + glucuronide-conjugate of 3-methoxy-acetaminophen [endoplasmic reticulum] | several | - | UGT1A1 | -
IBUPGT_HEPNo1: glucuronidation of ibuprofen in hepatocytes (No1) | 1.93992e-07 prot_P16662 [extracellular] + pmet_IBUPGT_HEP [endoplasmic reticulum] -> UDP [endoplasmic reticulum] + ibuprofen acyl glucuronide [endoplasmic reticulum] | several | - | UGT2B7 | -
IBUPGT_HEPNo2: glucuronidation of ibuprofen in hepatocytes (No2) | 1.93992e-07 prot_P35503 [extracellular] + pmet_IBUPGT_HEP [endoplasmic reticulum] -> UDP [endoplasmic reticulum] + ibuprofen acyl glucuronide [endoplasmic reticulum] | several | - | UGT1A3 | -
IBUP_RCYP2hepNo1: oxidation of R-ibuprofen to 2-hydroxy-ibuprofen in heaptocytes (No1) | 1.17702e-05 prot_P11712 [extracellular] + pmet_IBUP_RCYP2hep [endoplasmic reticulum] -> H2O [endoplasmic reticulum] + NADP+ [endoplasmic reticulum] + 2-hydroxy-R-ibuprofen [endoplasmic reticulum] | several | - | CYP2C9 | -
IBUP_RCYP2hepNo2: oxidation of R-ibuprofen to 2-hydroxy-ibuprofen in heaptocytes (No2) | 2.17865e-05 prot_P10632 [extracellular] + pmet_IBUP_RCYP2hep [endoplasmic reticulum] -> H2O [endoplasmic reticulum] + NADP+ [endoplasmic reticulum] + 2-hydroxy-R-ibuprofen [endoplasmic reticulum] | several | - | CYP2C8 | -
IBUP_RCYP2hepNo3: oxidation of R-ibuprofen to 2-hydroxy-ibuprofen in heaptocytes (No3) | 2.17865e-05 prot_P08684 [extracellular] + pmet_IBUP_RCYP2hep [endoplasmic reticulum] -> H2O [endoplasmic reticulum] + NADP+ [endoplasmic reticulum] + 2-hydroxy-R-ibuprofen [endoplasmic reticulum] | several | - | CYP3A4 | -
IBUP_RCYP3hepNo1: oxidation of R-ibuprofen to 3-hydroxy-ibuprofen in heaptocytes (No1) | 1.17702e-05 prot_P11712 [extracellular] + pmet_IBUP_RCYP3hep [endoplasmic reticulum] -> H2O [endoplasmic reticulum] + NADP+ [endoplasmic reticulum] + 3-hydroxy R-ibuprofen [endoplasmic reticulum] | several | - | CYP2C9 | -
IBUP_RCYP3hepNo2: oxidation of R-ibuprofen to 3-hydroxy-ibuprofen in heaptocytes (No2) | 2.17865e-05 prot_P10632 [extracellular] + pmet_IBUP_RCYP3hep [endoplasmic reticulum] -> H2O [endoplasmic reticulum] + NADP+ [endoplasmic reticulum] + 3-hydroxy R-ibuprofen [endoplasmic reticulum] | several | - | CYP2C8 | -
IBUP_RCYP3hepNo3: oxidation of R-ibuprofen to 3-hydroxy-ibuprofen in heaptocytes (No3) | 2.17865e-05 prot_P08684 [extracellular] + pmet_IBUP_RCYP3hep [endoplasmic reticulum] -> H2O [endoplasmic reticulum] + NADP+ [endoplasmic reticulum] + 3-hydroxy R-ibuprofen [endoplasmic reticulum] | several | - | CYP3A4 | -
IBUP_SACOT2No1: hydrolysis of ibuprofen-CoA in hepatocytes (No1) | 1.59642e-07 prot_O14734 [extracellular] + pmet_IBUP_SACOT2 [cytosol] -> CoA [cytosol] + H+ [cytosol] + ibuprofen-S [cytosol] | several | - | ACOT8 | -
IBUP_SACOT2No2: hydrolysis of ibuprofen-CoA in hepatocytes (No2) | 8.41751e-07 prot_P49753 [extracellular] + pmet_IBUP_SACOT2 [cytosol] -> CoA [cytosol] + H+ [cytosol] + ibuprofen-S [cytosol] | several | - | ACOT2 | -
IBUP_SACOT2No3: hydrolysis of ibuprofen-CoA in hepatocytes (No3) | 8.41751e-07 prot_Q8N9L9 [extracellular] + pmet_IBUP_SACOT2 [cytosol] -> CoA [cytosol] + H+ [cytosol] + ibuprofen-S [cytosol] | several | - | ACOT4 | -
IBUP_SACOT2No4: hydrolysis of ibuprofen-CoA in hepatocytes (No4) | 1.59642e-07 prot_Q8WXI4 [extracellular] + pmet_IBUP_SACOT2 [cytosol] -> CoA [cytosol] + H+ [cytosol] + ibuprofen-S [cytosol] | several | - | ACOT11 | -
IBUP_SCYP2hepNo1: oxidation of S-ibuprofen to 2-hydroxy-ibuprofen in heaptocytes (No1) | 1.17702e-05 prot_P11712 [extracellular] + pmet_IBUP_SCYP2hep [endoplasmic reticulum] -> H2O [endoplasmic reticulum] + NADP+ [endoplasmic reticulum] + 2-hydroxy-S-ibuprofen [endoplasmic reticulum] | several | - | CYP2C9 | -
IBUP_SCYP2hepNo2: oxidation of S-ibuprofen to 2-hydroxy-ibuprofen in heaptocytes (No2) | 2.17865e-05 prot_P10632 [extracellular] + pmet_IBUP_SCYP2hep [endoplasmic reticulum] -> H2O [endoplasmic reticulum] + NADP+ [endoplasmic reticulum] + 2-hydroxy-S-ibuprofen [endoplasmic reticulum] | several | - | CYP2C8 | -
IBUP_SCYP2hepNo3: oxidation of S-ibuprofen to 2-hydroxy-ibuprofen in heaptocytes (No3) | 2.17865e-05 prot_P08684 [extracellular] + pmet_IBUP_SCYP2hep [endoplasmic reticulum] -> H2O [endoplasmic reticulum] + NADP+ [endoplasmic reticulum] + 2-hydroxy-S-ibuprofen [endoplasmic reticulum] | several | - | CYP3A4 | -
IBUP_SCYP3hepNo1: oxidation of S-ibuprofen to 3-hydroxy-ibuprofen in heaptocytes (No1) | 1.17702e-05 prot_P11712 [extracellular] + pmet_IBUP_SCYP3hep [endoplasmic reticulum] -> H2O [endoplasmic reticulum] + NADP+ [endoplasmic reticulum] + 3-hydroxy S-ibuprofen [endoplasmic reticulum] | several | - | CYP2C9 | -
IBUP_SCYP3hepNo2: oxidation of S-ibuprofen to 3-hydroxy-ibuprofen in heaptocytes (No2) | 2.17865e-05 prot_P10632 [extracellular] + pmet_IBUP_SCYP3hep [endoplasmic reticulum] -> H2O [endoplasmic reticulum] + NADP+ [endoplasmic reticulum] + 3-hydroxy S-ibuprofen [endoplasmic reticulum] | several | - | CYP2C8 | -
IBUP_SCYP3hepNo3: oxidation of S-ibuprofen to 3-hydroxy-ibuprofen in heaptocytes (No3) | 2.17865e-05 prot_P08684 [extracellular] + pmet_IBUP_SCYP3hep [endoplasmic reticulum] -> H2O [endoplasmic reticulum] + NADP+ [endoplasmic reticulum] + 3-hydroxy S-ibuprofen [endoplasmic reticulum] | several | - | CYP3A4 | -
LST4EXPhrNo1: oxidation of losartan to active metabolite EXP3174 (M6) in hepatocytes (No1) | 1.71468e-05 prot_P11712 [extracellular] + pmet_LST4EXPhr [endoplasmic reticulum] -> H+ [endoplasmic reticulum] + H2O [endoplasmic reticulum] + Losartan-E3174/ losartan-M6 [endoplasmic reticulum] | several | - | CYP2C9 | -
LST4EXPhrNo2: oxidation of losartan to active metabolite EXP3174 (M6) in hepatocytes (No2) | 0.00222222 prot_P08684 [extracellular] + pmet_LST4EXPhr [endoplasmic reticulum] -> H+ [endoplasmic reticulum] + H2O [endoplasmic reticulum] + Losartan-E3174/ losartan-M6 [endoplasmic reticulum] | several | - | CYP3A4 | -
LSTNM1hrNo1: oxidation of losartan to Losartan-M1 in hepatocytes (No1) | 1.17702e-05 prot_P11712 [extracellular] + pmet_LSTNM1hr [endoplasmic reticulum] -> H2O [endoplasmic reticulum] + NADP+ [endoplasmic reticulum] + Losartan-M1 [endoplasmic reticulum] | several | - | CYP2C9 | -
LSTNM1hrNo2: oxidation of losartan to Losartan-M1 in hepatocytes (No2) | 2.17865e-05 prot_P08684 [extracellular] + pmet_LSTNM1hr [endoplasmic reticulum] -> H2O [endoplasmic reticulum] + NADP+ [endoplasmic reticulum] + Losartan-M1 [endoplasmic reticulum] | several | - | CYP3A4 | -
LSTNM2hrNo1: oxidation of losartan to Losartan-M2 in hepatocytes (No1) | 1.17702e-05 prot_P11712 [extracellular] + pmet_LSTNM2hr [endoplasmic reticulum] -> H2O [endoplasmic reticulum] + NADP+ [endoplasmic reticulum] + Losartan-M2 [endoplasmic reticulum] | several | - | CYP2C9 | -
LSTNM2hrNo2: oxidation of losartan to Losartan-M2 in hepatocytes (No2) | 2.17865e-05 prot_P08684 [extracellular] + pmet_LSTNM2hr [endoplasmic reticulum] -> H2O [endoplasmic reticulum] + NADP+ [endoplasmic reticulum] + Losartan-M2 [endoplasmic reticulum] | several | - | CYP3A4 | -
LSTNM5hrNo1: oxidation of losartan to Losartan-M5 in hepatocytes (No1) | 1.17702e-05 prot_P11712 [extracellular] + pmet_LSTNM5hr [endoplasmic reticulum] -> H2O [endoplasmic reticulum] + NADP+ [endoplasmic reticulum] + Losartan-M5 [endoplasmic reticulum] | several | - | CYP2C9 | -
LSTNM5hrNo2: oxidation of losartan to Losartan-M5 in hepatocytes (No2) | 2.17865e-05 prot_P08684 [extracellular] + pmet_LSTNM5hr [endoplasmic reticulum] -> H2O [endoplasmic reticulum] + NADP+ [endoplasmic reticulum] + Losartan-M5 [endoplasmic reticulum] | several | - | CYP3A4 | -
LSTNM7hrNo1: glucuronidation of losartan to losartan-M7/Losartan-N2-glucuronide in hepatocytes (No1) | 1.93992e-07 prot_P16662 [extracellular] + pmet_LSTNM7hr [endoplasmic reticulum] -> UDP [endoplasmic reticulum] + Losartan-N2-glucuronide / Losartan-M7 [endoplasmic reticulum] | several | - | UGT2B7 | -
LSTNM7hrNo2: glucuronidation of losartan to losartan-M7/Losartan-N2-glucuronide in hepatocytes (No2) | 1.93992e-07 prot_O75795 [extracellular] + pmet_LSTNM7hr [endoplasmic reticulum] -> UDP [endoplasmic reticulum] + Losartan-N2-glucuronide / Losartan-M7 [endoplasmic reticulum] | several | - | UGT2B17 | -
LSTNM7hrNo3: glucuronidation of losartan to losartan-M7/Losartan-N2-glucuronide in hepatocytes (No3) | 1.93992e-07 prot_P22309 [extracellular] + pmet_LSTNM7hr [endoplasmic reticulum] -> UDP [endoplasmic reticulum] + Losartan-N2-glucuronide / Losartan-M7 [endoplasmic reticulum] | several | - | UGT1A1 | -
LSTNM7hrNo4: glucuronidation of losartan to losartan-M7/Losartan-N2-glucuronide in hepatocytes (No4) | 1.93992e-07 prot_Q9HAW8 [extracellular] + pmet_LSTNM7hr [endoplasmic reticulum] -> UDP [endoplasmic reticulum] + Losartan-N2-glucuronide / Losartan-M7 [endoplasmic reticulum] | several | - | UGT1A10 | -
LSTNM7hrNo5: glucuronidation of losartan to losartan-M7/Losartan-N2-glucuronide in hepatocytes (No5) | 1.93992e-07 prot_P35503 [extracellular] + pmet_LSTNM7hr [endoplasmic reticulum] -> UDP [endoplasmic reticulum] + Losartan-N2-glucuronide / Losartan-M7 [endoplasmic reticulum] | several | - | UGT1A3 | -
LSTNM7hrNo6: glucuronidation of losartan to losartan-M7/Losartan-N2-glucuronide in hepatocytes (No6) | 1.93992e-07 prot_Q9HAW7 [extracellular] + pmet_LSTNM7hr [endoplasmic reticulum] -> UDP [endoplasmic reticulum] + Losartan-N2-glucuronide / Losartan-M7 [endoplasmic reticulum] | several | - | UGT1A7 | -
LSTNM7hrNo7: glucuronidation of losartan to losartan-M7/Losartan-N2-glucuronide in hepatocytes (No7) | 1.93992e-07 prot_P22310 [extracellular] + pmet_LSTNM7hr [endoplasmic reticulum] -> UDP [endoplasmic reticulum] + Losartan-N2-glucuronide / Losartan-M7 [endoplasmic reticulum] | several | - | UGT1A4 | -
LVSTACOXD6HhepNo1: hydroxylation of lovastatin-hydroxyacid form to 6-beta-hydroxy-lovastatin-acid form (No1) | 2.17865e-05 prot_P20815 [extracellular] + pmet_LVSTACOXD6Hhep [endoplasmic reticulum] -> H2O [endoplasmic reticulum] + NADP+ [endoplasmic reticulum] + 6'-beta-hydroxy-lovastatin-acid form [endoplasmic reticulum] | several | - | CYP3A5 | -
LVSTACOXD6HhepNo2: hydroxylation of lovastatin-hydroxyacid form to 6-beta-hydroxy-lovastatin-acid form (No2) | 2.17865e-05 prot_P10632 [extracellular] + pmet_LVSTACOXD6Hhep [endoplasmic reticulum] -> H2O [endoplasmic reticulum] + NADP+ [endoplasmic reticulum] + 6'-beta-hydroxy-lovastatin-acid form [endoplasmic reticulum] | several | - | CYP2C8 | -
LVSTACOXD6HhepNo3: hydroxylation of lovastatin-hydroxyacid form to 6-beta-hydroxy-lovastatin-acid form (No3) | 2.17865e-05 prot_P08684 [extracellular] + pmet_LVSTACOXD6Hhep [endoplasmic reticulum] -> H2O [endoplasmic reticulum] + NADP+ [endoplasmic reticulum] + 6'-beta-hydroxy-lovastatin-acid form [endoplasmic reticulum] | several | - | CYP3A4 | -
LVSTACOXD6MEhepNo1: hydroxylation of lovastatin-hydroxyacid form to 6-beta-hydroxy-lovastatin-acid form (No1) | 2.17865e-05 prot_P20815 [extracellular] + pmet_LVSTACOXD6MEhep [endoplasmic reticulum] -> 2 H2O [endoplasmic reticulum] + NADP+ [endoplasmic reticulum] + 6'-exomethylene-lovastatin-acid form [endoplasmic reticulum] | several | - | CYP3A5 | -
LVSTACOXD6MEhepNo2: hydroxylation of lovastatin-hydroxyacid form to 6-beta-hydroxy-lovastatin-acid form (No2) | 2.17865e-05 prot_P10632 [extracellular] + pmet_LVSTACOXD6MEhep [endoplasmic reticulum] -> 2 H2O [endoplasmic reticulum] + NADP+ [endoplasmic reticulum] + 6'-exomethylene-lovastatin-acid form [endoplasmic reticulum] | several | - | CYP2C8 | -
LVSTACOXD6MEhepNo3: hydroxylation of lovastatin-hydroxyacid form to 6-beta-hydroxy-lovastatin-acid form (No3) | 2.17865e-05 prot_P08684 [extracellular] + pmet_LVSTACOXD6MEhep [endoplasmic reticulum] -> 2 H2O [endoplasmic reticulum] + NADP+ [endoplasmic reticulum] + 6'-exomethylene-lovastatin-acid form [endoplasmic reticulum] | several | - | CYP3A4 | -
LVSTOXD3HhepNo1: oxidation of lovastatin to 3-hydroxy-lovastatin in hepatocytes (No1) | 2.17865e-05 prot_P20815 [extracellular] + pmet_LVSTOXD3Hhep [endoplasmic reticulum] -> H2O [endoplasmic reticulum] + NADP+ [endoplasmic reticulum] + 3''-hydroxy-lovastatin lactone form [endoplasmic reticulum] | several | - | CYP3A5 | -
LVSTOXD3HhepNo2: oxidation of lovastatin to 3-hydroxy-lovastatin in hepatocytes (No2) | 2.17865e-05 prot_P10632 [extracellular] + pmet_LVSTOXD3Hhep [endoplasmic reticulum] -> H2O [endoplasmic reticulum] + NADP+ [endoplasmic reticulum] + 3''-hydroxy-lovastatin lactone form [endoplasmic reticulum] | several | - | CYP2C8 | -
LVSTOXD3HhepNo3: oxidation of lovastatin to 3-hydroxy-lovastatin in hepatocytes (No3) | 2.17865e-05 prot_P08684 [extracellular] + pmet_LVSTOXD3Hhep [endoplasmic reticulum] -> H2O [endoplasmic reticulum] + NADP+ [endoplasmic reticulum] + 3''-hydroxy-lovastatin lactone form [endoplasmic reticulum] | several | - | CYP3A4 | -
LVSTOXD6HhepNo1: oxidation of lovastatin to 6-beta-hydroxy-lovastatin in hepatocytes (No1) | 2.17865e-05 prot_P20815 [extracellular] + pmet_LVSTOXD6Hhep [endoplasmic reticulum] -> H2O [endoplasmic reticulum] + NADP+ [endoplasmic reticulum] + 6'-beta-hydroxy-lovastatin lactone form [endoplasmic reticulum] | several | - | CYP3A5 | -
LVSTOXD6HhepNo2: oxidation of lovastatin to 6-beta-hydroxy-lovastatin in hepatocytes (No2) | 2.17865e-05 prot_P10632 [extracellular] + pmet_LVSTOXD6Hhep [endoplasmic reticulum] -> H2O [endoplasmic reticulum] + NADP+ [endoplasmic reticulum] + 6'-beta-hydroxy-lovastatin lactone form [endoplasmic reticulum] | several | - | CYP2C8 | -
LVSTOXD6HhepNo3: oxidation of lovastatin to 6-beta-hydroxy-lovastatin in hepatocytes (No3) | 2.17865e-05 prot_P08684 [extracellular] + pmet_LVSTOXD6Hhep [endoplasmic reticulum] -> H2O [endoplasmic reticulum] + NADP+ [endoplasmic reticulum] + 6'-beta-hydroxy-lovastatin lactone form [endoplasmic reticulum] | several | - | CYP3A4 | -
LVSTOXD6METhepNo1: oxidation of lovastatin to 6-exomethylene-lovastatin in hepatocytes (No1) | 2.17865e-05 prot_P20815 [extracellular] + pmet_LVSTOXD6METhep [endoplasmic reticulum] -> 2 H2O [endoplasmic reticulum] + NADP+ [endoplasmic reticulum] + 6'-exomethylene-lovastatin lactone form [endoplasmic reticulum] | several | - | CYP3A5 | -
LVSTOXD6METhepNo2: oxidation of lovastatin to 6-exomethylene-lovastatin in hepatocytes (No2) | 2.17865e-05 prot_P10632 [extracellular] + pmet_LVSTOXD6METhep [endoplasmic reticulum] -> 2 H2O [endoplasmic reticulum] + NADP+ [endoplasmic reticulum] + 6'-exomethylene-lovastatin lactone form [endoplasmic reticulum] | several | - | CYP2C8 | -
LVSTOXD6METhepNo3: oxidation of lovastatin to 6-exomethylene-lovastatin in hepatocytes (No3) | 2.17865e-05 prot_P08684 [extracellular] + pmet_LVSTOXD6METhep [endoplasmic reticulum] -> 2 H2O [endoplasmic reticulum] + NADP+ [endoplasmic reticulum] + 6'-exomethylene-lovastatin lactone form [endoplasmic reticulum] | several | - | CYP3A4 | -
MHGLZhrNo1: oxidation of gliclazide to methyl-hydroxy-gliclazide in hepatocytes (No1) | 2.17865e-05 prot_P33260 [extracellular] + pmet_MHGLZhr [endoplasmic reticulum] -> H2O [endoplasmic reticulum] + NADP+ [endoplasmic reticulum] + Methyl-hydroxy-gliclazide [endoplasmic reticulum] | several | - | CYP2C18 | -
MHGLZhrNo2: oxidation of gliclazide to methyl-hydroxy-gliclazide in hepatocytes (No2) | 1.17702e-05 prot_P11712 [extracellular] + pmet_MHGLZhr [endoplasmic reticulum] -> H2O [endoplasmic reticulum] + NADP+ [endoplasmic reticulum] + Methyl-hydroxy-gliclazide [endoplasmic reticulum] | several | - | CYP2C9 | -
PTVSTGLUChcNo1: glucuronidation of pitavastatin in hepatocytes (No1) | 1.93992e-07 prot_P19224 [extracellular] + pmet_PTVSTGLUChc [endoplasmic reticulum] -> 2 UDP [endoplasmic reticulum] + pitavastatin-glucuronide [endoplasmic reticulum] | several | - | UGT1A6 | -
PTVSTGLUChcNo2: glucuronidation of pitavastatin in hepatocytes (No2) | 1.93992e-07 prot_P16662 [extracellular] + pmet_PTVSTGLUChc [endoplasmic reticulum] -> 2 UDP [endoplasmic reticulum] + pitavastatin-glucuronide [endoplasmic reticulum] | several | - | UGT2B7 | -
PTVSTGLUChcNo3: glucuronidation of pitavastatin in hepatocytes (No3) | 1.93992e-07 prot_P22309 [extracellular] + pmet_PTVSTGLUChc [endoplasmic reticulum] -> 2 UDP [endoplasmic reticulum] + pitavastatin-glucuronide [endoplasmic reticulum] | several | - | UGT1A1 | -
PTVSTGLUChcNo4: glucuronidation of pitavastatin in hepatocytes (No4) | 1.93992e-07 prot_P35503 [extracellular] + pmet_PTVSTGLUChc [endoplasmic reticulum] -> 2 UDP [endoplasmic reticulum] + pitavastatin-glucuronide [endoplasmic reticulum] | several | - | UGT1A3 | -
PTVSTGLUChcNo5: glucuronidation of pitavastatin in hepatocytes (No5) | 1.93992e-07 prot_P22310 [extracellular] + pmet_PTVSTGLUChc [endoplasmic reticulum] -> 2 UDP [endoplasmic reticulum] + pitavastatin-glucuronide [endoplasmic reticulum] | several | - | UGT1A4 | -
SMVGLUChepNo1: glucuronidation of the open acid form of simvastatin (No1) | 1.93992e-07 prot_P22309 [extracellular] + pmet_SMVGLUChep [endoplasmic reticulum] -> UDP [endoplasmic reticulum] + simvastatin-acyl-glucuronide [endoplasmic reticulum] | several | - | UGT1A1 | -
SMVGLUChepNo2: glucuronidation of the open acid form of simvastatin (No2) | 1.93992e-07 prot_P35503 [extracellular] + pmet_SMVGLUChep [endoplasmic reticulum] -> UDP [endoplasmic reticulum] + simvastatin-acyl-glucuronide [endoplasmic reticulum] | several | - | UGT1A3 | -
ATPS4miNo1: ATP synthase (four protons for one ATP) (No1) | 0.000326797 prot_P46459 [extracellular] + pmet_ATPS4mi [mitochondria] -> ATP [mitochondria] + 3 H+ [mitochondria] + H2O [mitochondria] | several | - | NSF | -
ATPS4miNo2: ATP synthase (four protons for one ATP) (No2) | 1.63399e-05 prot_P30049 [extracellular] + pmet_ATPS4mi [mitochondria] -> ATP [mitochondria] + 3 H+ [mitochondria] + H2O [mitochondria] | several | - | ATP5F1D | -
ATPS4miNo3: ATP synthase (four protons for one ATP) (No3) | 1.63399e-05 prot_P06576 [extracellular] + pmet_ATPS4mi [mitochondria] -> ATP [mitochondria] + 3 H+ [mitochondria] + H2O [mitochondria] | several | - | ATP5F1B | -
ATPS4miNo4: ATP synthase (four protons for one ATP) (No4) | 1.63399e-05 prot_P24539 [extracellular] + pmet_ATPS4mi [mitochondria] -> ATP [mitochondria] + 3 H+ [mitochondria] + H2O [mitochondria] | several | - | ATP5PB | -